Pyruvate Metabolism in Komagataella pastoris
Subsystem of Pichia pastoris genome-scale metabolic model (pkocabas80/iPichia2), a genome-scale metabolic model of Komagataella pastoris. It holds 23 reactions and 22 genes.

- CoA + ATP + acetate -> acetyl-coa + diphosphate + AMP in the peroxisome. acetyl-CoA synthetase (EC 6.2.1.1), no gene assigned.
- H2O + NADP+ + acetaldehyde -> 2 h+ + NADPH + acetate in the mitochondria. aldehyde dehydrogenase (acetylaldehyde, NADP), mitochondrial (EC 1.2.1.4), encoded by PAS_chr2-1_0506 or PAS_chr3_0987 or PAS_chr4_0043.
- ATP + CoA + acetate -> diphosphate + AMP + acetyl-coa in the mitochondria. acetyl-CoA synthetase (EC 6.2.1.1), no gene assigned.
- H2O + acetyl-coa -> h+ + CoA + acetate in the mitochondria. acetyl-CoA hydrolase, mitochondrial (irreversible) (EC 3.1.2.1), no gene assigned.
- H2O + acetyl-coa + 2-oxoglutarate -> h+ + CoA + homocitrate in the mitochondria. homocitrate synthase (EC 2.3.3.14), encoded by PAS_chr1-4_0421 or PAS_chr1-1_0313.
- H2O + 2-oxoglutarate + acetyl-coa -> h+ + CoA + homocitrate in the nucleus. homocitrate synthase (EC 2.3.3.14), no gene assigned.
- CoA + acetoacetyl-coa -> 2 acetyl-coa in the peroxisome. acetyl-CoA C-acetyltransferase, mitochondrial (EC 2.3.1.9), no gene assigned.
- nad+ + l-malate -> CO2 + NADH + pyruvate in the cytosol. malic enzyme (NAD) (EC 1.1.1.38), encoded by PAS_chr3_0181.
- h+ + pyruvate + acetaldehyde -> CO2 + (r)-acetoin in the cytosol. pyruvate decarboxylase (acetoin-forming), encoded by PAS_chr3_0188.
- h+ + pyruvate -> CO2 + acetaldehyde in the cytosol. pyruvate decarboxylase (EC 4.1.1.1), encoded by PAS_chr3_0188.
- H2O + NADP+ + acetaldehyde -> 2 h+ + NADPH + acetate in the cytosol. aldehyde dehydrogenase (acetaldehyde, NADP) (EC 1.2.1.4), no gene assigned.
- ATP + CoA + acetate -> diphosphate + AMP + acetyl-coa in the cytosol. acetyl-CoA synthetase (EC 6.2.1.1), encoded by PAS_chr3_0403 or PAS_chr2-1_0767.
- H2O + acetyl-coa -> h+ + CoA + acetate in the cytosol. acetyl-CoA hydrolase (EC 3.1.2.1), encoded by PAS_chr3_0253.
- H2O + nad+ + acetaldehyde -> 2 h+ + NADH + acetate in the cytosol. aldehyde dehydrogenase (acetaldehyde, NAD) (EC 1.2.1.3), encoded by PAS_chr2-1_0453 or PAS_chr1-4_0064.
- nad+ + ethanol <-> h+ + NADH + acetaldehyde in the cytosol. alcohol dehydrogenase (ethanol) (EC 1.1.1.1), encoded by PAS_chr2-1_0472 or PAS_chr3_1028 or PAS_chr2-1_0453.
- 2 ferricytochrome c + l-lactate -> 2 h+ + pyruvate + 2 ferrocytochrome c in the mitochondria. L-Lactate dehydrogenase, mitochondrial (EC 1.1.2.3), encoded by PAS_chr4_0272.
- h+ + thiamine diphosphate + pyruvate -> CO2 + 2-(alpha-hydroxyethyl)thiamine diphosphate in the mitochondria. pyruvate dehydrogenase (lipoamide) (EC 1.2.4.1), encoded by PAS_chr1-4_0593 and PAS_chr2-2_0294.
- 2-(alpha-hydroxyethyl)thiamine diphosphate + lipoamide -> h+ + thiamine diphosphate + [dihydrolipoyllysine-residue acetyltransferase] s-acetyldihydrolipoyllysine in the mitochondria. pyruvate dehydrogenase (lipoamide) (EC 1.2.4.1), encoded by PAS_chr1-4_0593 and PAS_chr2-2_0294.
- h+ + CoA + [dihydrolipoyllysine-residue acetyltransferase] s-acetyldihydrolipoyllysine -> acetyl-coa + dihydrolipoamide in the mitochondria. pyruvate dehydrogenase (dihydrolipoamide) reversible (EC 2.3.1.12), encoded by PAS_chr1-1_0050.
- H2O + nad+ + acetaldehyde -> 2 h+ + NADH + acetate in the mitochondria. aldehyde dehydrogenase (acetylaldehyde, NAD), mitochondrial (EC 1.2.1.3), encoded by PAS_chr1-4_0064 or PAS_chr2-1_0506 or PAS_chr3_0987 or PAS_chr4_0043 or PAS_chr2-1_0853.
- 2 ferricytochrome c + d-lactate -> 2 h+ + pyruvate + 2 ferrocytochrome c in the mitochondria. D-lactate dehydrogenase, mitochondrial (EC 1.1.2.4), encoded by PAS_chr3_0674 or PAS_chr3_1021.
- 2 ferricytochrome c [mitochondria] + l-lactate [cytosol] -> 2 h+ [cytosol] + 2 ferrocytochrome c [mitochondria] + pyruvate [cytosol]. L-Lactate dehydrogenase, cytosolic/mitochondrial (EC 1.1.2.3), encoded by PAS_chr4_0272.
- h+ + NADH + acetaldehyde -> nad+ + ethanol in the mitochondria. alcohol dehydrogenase, reverse rxn (acetaldehyde -> ethanol), mitochondrial (EC 1.1.1.1), encoded by PAS_chr2-1_0313.